Glucosinolate biosynthesis in Streptomyces sp. PAMC26508
Subsystem of Path2Models BMID000000142637, a genome-scale metabolic model of Streptomyces sp. PAMC26508. It holds 3 reactions and 5 genes.
The model assigns no subsystems; reactions are grouped by the KEGG pathway of their KEGG reaction, so a group may be only a fragment of its pathway. Arrows are two-way because the pipeline did not curate directions.

reaction | equation | compartment | EC | gene rule | PMID
L-Valine:2-oxoglutarate aminotransferase | 3-methyl-2-oxobutanoate + L-glutamate ⇌ L-valine zwitterion + 2-oxoglutarate | intracellular | 2.6.1.42, 2.6.1.6 | F750_1333 or F750_5019 or F750_1824 or F750_3772 or F750_4523 | -
L-Isoleucine:2-oxoglutarate aminotransferase | 2-oxoglutarate + L-isoleucine zwitterion ⇌ (S)-3-methyl-2-oxovalerate + L-glutamate | intracellular | 2.6.1.42, 2.6.1.67 | F750_1333 or F750_5019 | -
L-Leucine:2-oxoglutarate aminotransferase | 4-methyl-2-oxopentanoate + L-glutamate ⇌ L-leucine zwitterion + 2-oxoglutarate | intracellular | 2.6.1.42, 2.6.1.6, 2.6.1.67 | F750_1333 or F750_5019 | -

Genes: F750_1333, F750_5019, F750_1824, F750_3772, F750_4523